GCF_900114575.1 (pascalaldo/bigg_models_data): Glycolysis / Gluconeogenesis
Organism: an organism or community that the file does not name
25 reactions and 39 genes.
The model file names no subsystems; reactions are grouped by the subsystem or pathway that their identifiers have in BiGG, VMH, KEGG or MetaCyc, so a group may be only a fragment of its pathway.

reaction | equation | compartment | EC | gene rule | PMID
6PHBG: 6-phospho-beta-glucosidase | H2O + Salicin 6-phosphate <=> 2-(Hydroxymethyl)phenol + D-Glucose 6-phosphate | cytosol | 3.2.1.86 | CLOINNGCF_900114575_12625 | -
G6PP: Glucose-6-phosphate phosphatase | D-Glucose 6-phosphate + H2O => D-Glucose + Phosphate | cytosol | 3.1.3.58, 3.1.3.9 | CLOINNGCF_900114575_04595 or CLOINNGCF_900114575_05210 or CLOINNGCF_900114575_06665 or CLOINNGCF_900114575_09040 | -
GALM1: Aldose 1-epimerase (glucose) | D-Glucose (glc__bD_c) <=> D-Glucose (glc__D_c) | cytosol | - | CLOINNGCF_900114575_04355 | -
GalMr_2 | Alpha D-glucose <=> D-Glucose | cytosol | - | CLOINNGCF_900114575_18770 | -
HEX1: Hexokinase (D-glucose:ATP) | ATP + D-Glucose => ADP + D-Glucose 6-phosphate + H+ | cytosol | 2.7.1.1, 2.7.1.2 | CLOINNGCF_900114575_05290 or CLOINNGCF_900114575_06730 | -
PGI: Glucose-6-phosphate isomerase | D-Glucose 6-phosphate <=> D-Fructose 6-phosphate | cytosol | 5.3.1.9 | CLOINNGCF_900114575_04140 or CLOINNGCF_900114575_07060 | -
G6PI3: Glucose 6 phosphate isomerase | Beta D glucose 6 phosphate <=> D-Fructose 6-phosphate | cytosol | 5.3.1.9 | CLOINNGCF_900114575_07060 | -
PFK: Phosphofructokinase | ATP + D-Fructose 6-phosphate => ADP + D-Fructose 1,6-bisphosphate + H+ | cytosol | 2.7.1.11 | CLOINNGCF_900114575_05775 or CLOINNGCF_900114575_06795 | -
FBA: Fructose-bisphosphate aldolase | D-Fructose 1,6-bisphosphate <=> Dihydroxyacetone phosphate + Glyceraldehyde 3-phosphate | cytosol | 4.1.2.13 | CLOINNGCF_900114575_00970 or CLOINNGCF_900114575_08500 or CLOINNGCF_900114575_12495 or CLOINNGCF_900114575_12720 or CLOINNGCF_900114575_12890 or CLOINNGCF_900114575_14605 or CLOINNGCF_900114575_16215 or CLOINNGCF_900114575_17590 | -
TPI: Triose-phosphate isomerase | Dihydroxyacetone phosphate <=> Glyceraldehyde 3-phosphate | cytosol | 5.3.1.1 | CLOINNGCF_900114575_17060 or CLOINNGCF_900114575_17065 | -
GAPD: Glyceraldehyde-3-phosphate dehydrogenase | Glyceraldehyde 3-phosphate + NAD+ + Phosphate <=> 3-Phospho-D-glyceroyl phosphate + H+ + NADH | cytosol | 1.2.1.12, 1.2.1.59 | CLOINNGCF_900114575_02640 | -
GAPDi_nadp: Glyceraldehyde-3-phosphate dehydrogenase (NAD(P)+) (phosphorylating) | 3-Phospho-D-glyceroyl phosphate + H+ + NADPH => Glyceraldehyde 3-phosphate + NADP+ + Phosphate | cytosol | 1.2.1.13, 1.2.1.59 | CLOINNGCF_900114575_02640 | -
PGK: Phosphoglycerate kinase | 3-Phospho-D-glycerate + ATP <=> 3-Phospho-D-glyceroyl phosphate + ADP | cytosol | 2.7.2.3 | CLOINNGCF_900114575_17065 | -
FBP: Fructose-bisphosphatase | D-Fructose 1,6-bisphosphate + H2O => D-Fructose 6-phosphate + Phosphate | cytosol | 3.1.3.11 | CLOINNGCF_900114575_18795 | -
PGI1c: Glucose-6-phosphateisomerase,glycosome | Alpha-D-glucose 6 phosphate <=> D-Fructose 6-phosphate | cytosol | - | CLOINNGCF_900114575_07060 | -
ENO: Enolase | D-Glycerate 2-phosphate <=> H2O + Phosphoenolpyruvate | cytosol | 4.2.1.11 | CLOINNGCF_900114575_02700 | -
PYK: Pyruvate kinase | ADP + H+ + Phosphoenolpyruvate => ATP + Pyruvate | cytosol | 2.7.1.40 | CLOINNGCF_900114575_06790 or CLOINNGCF_900114575_11185 | -
LDH_L: L-lactate dehydrogenase | L-Lactate + NAD+ <=> H+ + NADH + Pyruvate | cytosol | 1.1.1.27 | CLOINNGCF_900114575_13825 | -
POR_syn: Pyruvate-ferredoxin oxidoreductase | CoA + 2 Oxidized ferredoxin + Pyruvate => Acetyl-CoA + CO2 + 2 Reduced ferredoxin + H+ | cytosol | 1.2.7.1, 1.2.7.11 | CLOINNGCF_900114575_18895 | -
G1PP: Glucose-1-phosphatase | D-Glucose 1-phosphate + H2O => D-Glucose + Phosphate | cytosol | 3.1.3.10 | CLOINNGCF_900114575_00645 or CLOINNGCF_900114575_04595 or CLOINNGCF_900114575_18795 | -
GLGC: Glucose-1-phosphate adenylyltransferase | ATP + D-Glucose 1-phosphate + H+ => ADPglucose + Diphosphate | cytosol | 2.7.7.27 | CLOINNGCF_900114575_17470 or CLOINNGCF_900114575_17475 or CLOINNGCF_900114575_19405 or (CLOINNGCF_900114575_17470 and CLOINNGCF_900114575_17475) | -
GLUKA_1: Glucokinase/hexokinase (glc-A) | ATP + Alpha D-glucose => ADP + Alpha-D-glucose 6 phosphate + H+ | cytosol | - | CLOINNGCF_900114575_05290 | -
PGM: Phosphoglycerate mutase | D-Glycerate 2-phosphate <=> 3-Phospho-D-glycerate | cytosol | 5.4.2.1, 5.4.2.11, 5.4.2.12 | CLOINNGCF_900114575_05330 or CLOINNGCF_900114575_07240 or CLOINNGCF_900114575_08800 or CLOINNGCF_900114575_12835 | -
GLBRAN2: 1,4-alpha-glucan branching enzyme (glycogen -> bglycogen) | Glycogen C6H10O5 => Branching glycogen | cytosol | 2.4.1.18 | CLOINNGCF_900114575_02360 | -
GLDBRAN2: Glycogen debranching enzyme (bglycogen -> glycogen) | Branching glycogen => Glycogen C6H10O5 | cytosol | 2.4.1.18 | - | -

Genes: CLOINNGCF_900114575_12625, CLOINNGCF_900114575_02700, CLOINNGCF_900114575_00970, CLOINNGCF_900114575_08500, CLOINNGCF_900114575_12495, CLOINNGCF_900114575_12720, CLOINNGCF_900114575_12890, CLOINNGCF_900114575_14605, CLOINNGCF_900114575_16215, CLOINNGCF_900114575_17590, CLOINNGCF_900114575_18795, CLOINNGCF_900114575_00645, CLOINNGCF_900114575_04595, CLOINNGCF_900114575_07060, CLOINNGCF_900114575_05210, CLOINNGCF_900114575_06665, CLOINNGCF_900114575_09040, CLOINNGCF_900114575_04355, CLOINNGCF_900114575_02640, CLOINNGCF_900114575_02360, CLOINNGCF_900114575_17470, CLOINNGCF_900114575_17475, CLOINNGCF_900114575_19405, CLOINNGCF_900114575_05290, CLOINNGCF_900114575_18770, CLOINNGCF_900114575_06730, CLOINNGCF_900114575_13825, CLOINNGCF_900114575_05775, CLOINNGCF_900114575_06795, CLOINNGCF_900114575_04140, CLOINNGCF_900114575_17065, CLOINNGCF_900114575_05330, CLOINNGCF_900114575_07240, CLOINNGCF_900114575_08800, CLOINNGCF_900114575_12835, CLOINNGCF_900114575_18895, CLOINNGCF_900114575_06790, CLOINNGCF_900114575_11185, CLOINNGCF_900114575_17060